Metabolic pathways - Planococcus shixiaomingii (part 4 of 7)
KEGG pathway pshx01100
Organism: Planococcus shixiaomingii (Prokaryotes > Bacteria > Bacilli > Planococcus)
Genes are placed on KEGG's reference pathway by orthology. The organism may not use every step.
Only part of this genome's gene assignments is listed here.

[Leucine degradation, leucine => acetoacetate + acetyl-CoA (module M00036, partly present)]
(1) L-Leucine <=> 4-Methyl-2-oxopentanoate. L-Leucine + 2-Oxoglutarate <=> 4-Methyl-2-oxopentanoate + L-Glutamate (R01090, EC 2.6.1.42). Catalysed by branched-chain amino acid aminotransferase: ilvE, QWY21_18905.
(2) 4-Methyl-2-oxopentanoate + Enzyme N6-(lipoyl)lysine => [Dihydrolipoyllysine-residue (2-methylpropanoyl)transferase] S-(3-methylbutanoyl)dihydrolipoyllysine. 4-Methyl-2-oxopentanoate + Thiamin diphosphate <=> 3-Methyl-1-hydroxybutyl-ThPP + CO2 (R07601, EC 1.2.4.4). Catalysed by 2-oxoisovalerate dehydrogenase E1 component subunit alpha: QWY21_08695; 2-oxoisovalerate dehydrogenase E1 component subunit beta: QWY21_08700. Then: 3-Methyl-1-hydroxybutyl-ThPP + Enzyme N6-(lipoyl)lysine <=> [Dihydrolipoyllysine-residue (2-methylpropanoyl)transferase] S-(3-methylbutanoyl)dihydrolipoyllysine + Thiamin diphosphate (R07602, EC 1.2.4.4). Catalysed by 2-oxoisovalerate dehydrogenase E1 component subunit alpha: QWY21_08695; 2-oxoisovalerate dehydrogenase E1 component subunit beta: QWY21_08700.
(3) [Dihydrolipoyllysine-residue (2-methylpropanoyl)transferase] S-(3-methylbutanoyl)dihydrolipoyllysine <=> 3-Methylbutanoyl-CoA + Enzyme N6-(dihydrolipoyl)lysine. 3-Methylbutanoyl-CoA + Enzyme N6-(dihydrolipoyl)lysine <=> CoA + [Dihydrolipoyllysine-residue (2-methylpropanoyl)transferase] S-(3-methylbutanoyl)dihydrolipoyllysine (R04097, EC 2.3.1.168). Catalysed by 2-oxoisovalerate dehydrogenase E2 component (dihydrolipoyl transacylase): QWY21_08705.
(4) Enzyme N6-(dihydrolipoyl)lysine <=> Enzyme N6-(lipoyl)lysine. Reaction R07618 (lpdA), as in step 3 of module M00011.
(5) From the product of step 3: 3-Methylbutanoyl-CoA <=> 3-Methylcrotonyl-CoA. 3-Methylbutanoyl-CoA + FAD <=> 3-Methylcrotonyl-CoA + FADH2 (R04095, EC 1.3.8.7). Catalysed by acyl-CoA dehydrogenase: QWY21_02425, QWY21_05775.
(6) 3-Methylcrotonyl-CoA <=> 3-Methylglutaconyl-CoA. Reaction R04138.
(7) 3-Methylglutaconyl-CoA <=> (S)-3-Hydroxy-3-methylglutaryl-CoA. Reaction R02085.
(8) (S)-3-Hydroxy-3-methylglutaryl-CoA <=> Acetoacetate. (S)-3-Hydroxy-3-methylglutaryl-CoA <=> Acetyl-CoA + Acetoacetate (R01360, EC 4.1.3.4). Catalysed by hydroxymethylglutaryl-CoA lyase: QWY21_12215.

[De novo pyrimidine biosynthesis, glutamine (+ PRPP) => UMP (module M00051, partly present)]
(1) L-Glutamine <=> Carbamoyl phosphate. 2 ATP + L-Glutamine + HCO3- + H2O <=> 2 ADP + Orthophosphate + L-Glutamate + Carbamoyl phosphate (R00575, EC 6.3.5.5). Catalysed by carbamoyl-phosphate synthase large subunit: QWY21_00315, carB (QWY21_12990), QWY21_14505; carbamoyl-phosphate synthase small subunit: QWY21_00320, QWY21_12995.
(2) Carbamoyl phosphate <=> N-Carbamoyl-L-aspartate. Carbamoyl phosphate + L-Aspartate <=> Orthophosphate + N-Carbamoyl-L-aspartate (R01397, EC 2.1.3.2). Catalysed by aspartate carbamoyltransferase catalytic subunit: QWY21_13005.
(3) N-Carbamoyl-L-aspartate <=> (S)-Dihydroorotate. (S)-Dihydroorotate + H2O <=> N-Carbamoyl-L-aspartate (R01993, EC 3.5.2.3). Catalysed by dihydroorotase: QWY21_13000.
(4) (S)-Dihydroorotate <=> Orotate. (S)-Dihydroorotate + NAD+ <=> Orotate + H+ + NADH (R01869, EC 1.3.1.14). Catalysed by dihydroorotate dehydrogenase (NAD+) catalytic subunit: QWY21_12980.
(5) Orotate + 5-Phospho-alpha-D-ribose 1-diphosphate <=> Orotidine 5'-phosphate. Orotidine 5'-phosphate + Diphosphate <=> Orotate + 5-Phospho-alpha-D-ribose 1-diphosphate (R01870, EC 2.4.2.10). Catalysed by orotate phosphoribosyltransferase: pyrE (QWY21_12970).
(6) Orotidine 5'-phosphate <=> UMP. Orotidine 5'-phosphate <=> UMP + CO2 (R00965, EC 4.1.1.23). Catalysed by orotidine-5'-phosphate decarboxylase: pyrF (QWY21_12975).

[NAD biosynthesis, tryptophan => quinolinate => NAD (module M00912, partly present)]
(1) L-Tryptophan <=> L-Formylkynurenine. L-Tryptophan + Oxygen <=> L-Formylkynurenine (R00678, EC 1.13.11.11). Catalysed by tryptophan 2,3-dioxygenase: kynA (QWY21_16030).
(2) L-Formylkynurenine <=> L-Kynurenine. L-Formylkynurenine + H2O <=> Formate + L-Kynurenine (R01959, EC 3.5.1.9). Catalysed by arylformamidase: kynB (QWY21_05820), QWY21_16545.
(3) L-Kynurenine <=> 3-Hydroxy-L-kynurenine. Reaction R01960.
(4) 3-Hydroxy-L-kynurenine <=> 3-Hydroxyanthranilate. 3-Hydroxy-L-kynurenine + H2O <=> 3-Hydroxyanthranilate + L-Alanine (R02668, EC 3.7.1.3). Catalysed by kynureninase: kynU (QWY21_05815).
(5) 3-Hydroxyanthranilate <=> 2-Amino-3-carboxymuconate semialdehyde. Reaction R02665.
(6) 2-Amino-3-carboxymuconate semialdehyde <=> Quinolinate. Quinolinate + H2O <=> 2-Amino-3-carboxymuconate semialdehyde (R04293). Non-enzymatic.
(7) Quinolinate <=> Nicotinate D-ribonucleotide. Reaction R03348 (nadC), as in step 3 of module M00115.
(8) Nicotinate D-ribonucleotide <=> Deamino-NAD+. Reaction R03005 (QWY21_08185), as in step 4 of module M00115.
(9) Deamino-NAD+ <=> NAD+. Reaction R00189 (nadE), as in step 5 of module M00115.

[Methylcitrate cycle (module M00982, partly present)]
(1) Oxaloacetate + Propanoyl-CoA <=> 2-Methylcitrate. 2-Methylcitrate + CoA <=> Propanoyl-CoA + Oxaloacetate + H2O (R00931, EC 2.3.3.5). Catalysed by 2-methylcitrate synthase: citZ.
(2) 2-Methylcitrate <=> 2-Methyl-trans-aconitate. Reaction R11263.
(3) 2-Methyl-trans-aconitate <=> (Z)-But-2-ene-1,2,3-tricarboxylate. Reaction R11264.
(4) (Z)-But-2-ene-1,2,3-tricarboxylate <=> (2S,3R)-3-Hydroxybutane-1,2,3-tricarboxylate. (2S,3R)-3-Hydroxybutane-1,2,3-tricarboxylate <=> (Z)-But-2-ene-1,2,3-tricarboxylate + H2O (R04425, EC 4.2.1.99). Catalysed by aconitate hydratase A / 2-methylisocitrate dehydratase: acnA.
(5) (2S,3R)-3-Hydroxybutane-1,2,3-tricarboxylate <=> Succinate. (2S,3R)-3-Hydroxybutane-1,2,3-tricarboxylate <=> Pyruvate + Succinate (R00409, EC 4.1.3.30). Catalysed by isocitrate/methylisocitrate lyase: aceA (QWY21_14160).
(6) Succinate <=> Fumarate. Reaction R02164 (sdhA, sdhB), as in step 5 of module M00011.
(7) Fumarate <=> (S)-Malate. Reaction R01082 (fumC), as in step 6 of module M00011.
(8) (S)-Malate <=> Oxaloacetate. Reaction R00361 (QWY21_19240), as in step 7 of module M00011.

[Tryptophan biosynthesis, chorismate => tryptophan (module M00023, partly present)]
(1) Chorismate <=> Anthranilate. Chorismate + Ammonia <=> Anthranilate + Pyruvate + H2O (R00985, EC 4.1.3.27). Catalysed by anthranilate synthase component I: trpE (QWY21_01345); anthranilate synthase component II: QWY21_01350, QWY21_12960. Alternatively: Chorismate + L-Glutamine <=> Anthranilate + Pyruvate + L-Glutamate (R00986, EC 4.1.3.27). Catalysed by anthranilate synthase component I: trpE; anthranilate synthase component II: QWY21_01350, QWY21_12960.
(2) Anthranilate <=> N-(5-Phospho-D-ribosyl)anthranilate. N-(5-Phospho-D-ribosyl)anthranilate + Diphosphate <=> Anthranilate + 5-Phospho-alpha-D-ribose 1-diphosphate (R01073, EC 2.4.2.18). Catalysed by anthranilate phosphoribosyltransferase: trpD (QWY21_02440).
(3) N-(5-Phospho-D-ribosyl)anthranilate <=> 1-(2-Carboxyphenylamino)-1-deoxy-D-ribulose 5-phosphate. Reaction R03509.
(4) 1-(2-Carboxyphenylamino)-1-deoxy-D-ribulose 5-phosphate <=> Indoleglycerol phosphate. 1-(2-Carboxyphenylamino)-1-deoxy-D-ribulose 5-phosphate <=> Indoleglycerol phosphate + CO2 + H2O (R03508, EC 4.1.1.48). Catalysed by indole-3-glycerol phosphate synthase: trpC (QWY21_02445).
(5) Indoleglycerol phosphate <=> L-Tryptophan. L-Serine + Indoleglycerol phosphate <=> L-Tryptophan + D-Glyceraldehyde 3-phosphate + H2O (R02722, EC 4.2.1.20). Catalysed by tryptophan synthase alpha chain: trpA (QWY21_02455); tryptophan synthase beta chain: trpB (QWY21_02450).

[Glyoxylate cycle (module M00012, partly present)]
(1) Acetyl-CoA + Oxaloacetate <=> Citrate. Reaction R00351 (QWY21_00930, citZ), as in step 1 of module M00010.
(2) Citrate <=> cis-Aconitate. Reaction R01325 (acnA), as in step 2 of module M00010.
(3) cis-Aconitate <=> Isocitrate. Reaction R01900 (acnA), as in step 2 of module M00010.
(4) Isocitrate <=> Glyoxylate. Isocitrate <=> Succinate + Glyoxylate (R00479, EC 4.1.3.1). Catalysed by isocitrate/methylisocitrate lyase: aceA.
(5) Acetyl-CoA + Glyoxylate <=> (S)-Malate. (S)-Malate + CoA <=> Acetyl-CoA + H2O + Glyoxylate (R00472, EC 2.3.3.9). Catalysed by malate synthase: aceB (QWY21_14165).
(6) (S)-Malate <=> Oxaloacetate. Reaction R00342.

[Semi-phosphorylative Entner-Doudoroff pathway, gluconate => glycerate-3P (module M00308, partly present)]
(1) D-Gluconic acid <=> 2-Dehydro-3-deoxy-D-gluconate. Reaction R01538.
(2) 2-Dehydro-3-deoxy-D-gluconate <=> 2-Dehydro-3-deoxy-6-phospho-D-gluconate. ATP + 2-Dehydro-3-deoxy-D-gluconate <=> ADP + 2-Dehydro-3-deoxy-6-phospho-D-gluconate (R01541, EC 2.7.1.45). Catalysed by 2-dehydro-3-deoxygluconokinase: QWY21_03220.
(3) 2-Dehydro-3-deoxy-6-phospho-D-gluconate <=> D-Glyceraldehyde 3-phosphate + Pyruvate (R05605, EC 4.1.2.14). Catalysed by 2-dehydro-3-deoxyphosphogluconate aldolase / (4S)-4-hydroxy-2-oxoglutarate aldolase: QWY21_03225.
(4) D-Glyceraldehyde 3-phosphate <=> 3-Phospho-D-glyceroyl phosphate. Reaction R01061 (gap, QWY21_07475), as in step 6 of module M00001. Alternatively: Reaction R01063 (QWY21_07475), as in step 6 of module M00001.
(5) 3-Phospho-D-glyceroyl phosphate <=> 3-Phospho-D-glycerate. Reaction R01512 (QWY21_06220), as in step 7 of module M00001.

[Cysteine biosynthesis, methionine => cysteine (module M00609, partly present)]
(1) L-Methionine <=> S-Adenosyl-L-methionine. Reaction R00177 (metK), as in step 1 of module M00034.
(2) S-Adenosyl-L-methionine <=> S-Adenosyl-L-homocysteine. Reaction R10404.
(3) S-Adenosyl-L-homocysteine <=> S-Ribosyl-L-homocysteine. S-Adenosyl-L-homocysteine + H2O <=> S-Ribosyl-L-homocysteine + Adenine (R00194, EC 3.2.2.9). Catalysed by adenosylhomocysteine nucleosidase: mtnN, QWY21_09840, QWY21_09885.
(4) S-Ribosyl-L-homocysteine <=> L-Homocysteine. S-Ribosyl-L-homocysteine <=> (S)-4,5-Dihydroxypentane-2,3-dione + L-Homocysteine (R01291, EC 4.4.1.21). Catalysed by S-ribosylhomocysteine lyase: QWY21_15940.
(5) L-Homocysteine <=> L-Cystathionine. O-Acetyl-L-serine + L-Homocysteine <=> L-Cystathionine + Acetate (R10305, EC 2.5.1.134). Catalysed by cystathionine beta-synthase (O-acetyl-L-serine): QWY21_15935.
(6) L-Cystathionine <=> L-Cysteine. L-Cystathionine + H2O <=> L-Cysteine + Ammonia + 2-Oxobutanoate (R01001, EC 4.4.1.1). Catalysed by cystathionine gamma-lyase / homocysteine desulfhydrase: QWY21_15930.

[Pyrimidine deoxyribonucleotide biosynthesis, UDP => dTTP (module M00938, partly present)]
(1) UDP <=> dUDP. Reaction R02018 (QWY21_08575, QWY21_18345, QWY21_18340), as in step 7 of module M00053.
(2) dUDP <=> dUTP. Reaction R02331 (ndk), as in step 8 of module M00053.
(3) dUTP <=> dUMP. Reaction R02100.
(4) dUMP <=> dTMP. dUMP + 5,10-Methylenetetrahydrofolate <=> Dihydrofolate + dTMP (R02101, EC 2.1.1.45). Catalysed by thymidylate synthase: QWY21_11520.
(5) dTMP <=> dTDP. ATP + dTMP <=> ADP + dTDP (R02094, EC 2.7.4.9). Catalysed by dTMP kinase: tmk (QWY21_00175).
(6) dTDP <=> dTTP. ATP + dTDP <=> ADP + dTTP (R02093, EC 2.7.4.6). Catalysed by nucleoside-diphosphate kinase: ndk.

[Fatty acid biosynthesis, initiation (module M00082, partly present)]
(1) Acetyl-CoA <=> Malonyl-CoA. ATP + Acetyl-CoA + HCO3- <=> ADP + Orthophosphate + Malonyl-CoA (R00742, EC 6.4.1.2). Catalysed by acetyl-CoA carboxylase, biotin carboxylase subunit: accC (QWY21_08600), QWY21_13150; acetyl-CoA carboxylase carboxyl transferase subunit alpha: accA (QWY21_07405); acetyl-CoA carboxylase carboxyl transferase subunit beta: accD (QWY21_07400).
(2) Malonyl-CoA <=> Malonyl-[acyl-carrier protein]. Malonyl-CoA + Acyl-carrier protein <=> CoA + Malonyl-[acyl-carrier protein] (R01626, EC 2.3.1.39). Catalysed by [acyl-carrier-protein] S-malonyltransferase: fabD (QWY21_12800).
(3) From the substrate of step 1: Acetyl-CoA <=> Acetyl-[acyl-carrier protein]. Reaction R01624.
(4) Acetyl-[acyl-carrier protein] + Malonyl-[acyl-carrier protein] <=> Acetoacetyl-[acp]. Reaction R04355 (fabF), as in step 1 of module M00083.
* Alternative to steps 3-4: Acetyl-CoA + Malonyl-[acyl-carrier protein] <=> Acetoacetyl-[acp]. Acetyl-CoA + Malonyl-[acyl-carrier protein] <=> Acetoacetyl-[acp] + CoA + CO2 (R10707, EC 2.3.1.180). Catalysed by 3-oxoacyl-[acyl-carrier-protein] synthase III: QWY21_10695, QWY21_13850.

[Adenine ribonucleotide degradation, AMP => Urate (module M00958, partly present)]
(1) AMP <=> IMP. Reaction R00181.
(2) IMP <=> Inosine. IMP + H2O <=> Inosine + Orthophosphate (R01126, EC 3.1.3.5). Catalysed by 5'-nucleotidase: QWY21_06620.
(3) From the substrate of step 1: AMP <=> Adenosine. AMP + H2O <=> Adenosine + Orthophosphate (R00183, EC 3.1.3.5). Catalysed by 5'-nucleotidase: QWY21_06620.
(4) Adenosine <=> Inosine. Adenosine + H2O <=> Inosine + Ammonia (R01560, EC 3.5.4.4). Catalysed by purine-nucleoside/S-methyl-5'-thioadenosine phosphorylase / adenosine deaminase: pgeF.
(5) Inosine <=> Hypoxanthine. Inosine + Orthophosphate <=> Hypoxanthine + alpha-D-Ribose 1-phosphate (R01863, EC 2.4.2.1). Catalysed by purine-nucleoside phosphorylase: deoD (QWY21_09120), deoD (QWY21_11480); purine-nucleoside/S-methyl-5'-thioadenosine phosphorylase / adenosine deaminase: pgeF.
(6) Hypoxanthine <=> Xanthine. Reaction R01768 or R01769.
(7) Xanthine <=> Urate. Reaction R02103 or R02107.

[Phenylalanine biosynthesis, chorismate => phenylpyruvate => phenylalanine (module M00024, partly present)]
(1) Chorismate <=> Prephenate (R01715, EC 5.4.99.5). Catalysed by chorismate mutase: aroH (QWY21_11880); chorismate mutase: QWY21_07960; 3-deoxy-7-phosphoheptulonate synthase / chorismate mutase: QWY21_07145.
(2) Prephenate <=> Phenylpyruvate. Prephenate <=> Phenylpyruvate + H2O + CO2 (R01373, EC 4.2.1.51). Catalysed by prephenate dehydratase: pheA (QWY21_07965).
(3) Phenylpyruvate <=> L-Phenylalanine. L-Phenylalanine + 2-Oxoglutarate <=> Phenylpyruvate + L-Glutamate (R00694, EC 2.6.1.1, 2.6.1.9). Catalysed by aspartate aminotransferase: QWY21_11765; histidinol-phosphate aminotransferase: hisC.

[Tyrosine biosynthesis, chorismate => HPP => tyrosine (module M00025, partly present)]
(1) Chorismate <=> Prephenate. Reaction R01715 (aroH, QWY21_07960, QWY21_07145), as in step 1 of module M00024.
(2) Prephenate <=> 3-(4-Hydroxyphenyl)pyruvate. Prephenate + NAD+ <=> 3-(4-Hydroxyphenyl)pyruvate + CO2 + NADH + H+ (R01728, EC 1.3.1.12). Catalysed by prephenate dehydrogenase: QWY21_11875.
(3) 3-(4-Hydroxyphenyl)pyruvate <=> L-Tyrosine. L-Tyrosine + 2-Oxoglutarate <=> 3-(4-Hydroxyphenyl)pyruvate + L-Glutamate (R00734, EC 2.6.1.1, 2.6.1.9). Catalysed by aspartate aminotransferase: QWY21_11765; histidinol-phosphate aminotransferase: hisC.

[Propanoyl-CoA metabolism, propanoyl-CoA => succinyl-CoA (module M00741, partly present)]
(1) Propanoyl-CoA <=> (S)-Methylmalonyl-CoA. ATP + Propanoyl-CoA + HCO3- <=> ADP + Orthophosphate + (S)-Methylmalonyl-CoA (R01859, EC 6.4.1.3). Catalysed by propionyl-CoA carboxylase beta subunit: QWY21_08745.
(2) (S)-Methylmalonyl-CoA <=> (R)-Methylmalonyl-CoA. (R)-Methylmalonyl-CoA <=> (S)-Methylmalonyl-CoA (R02765, EC 5.1.99.1). Catalysed by methylmalonyl-CoA/ethylmalonyl-CoA epimerase: mce (QWY21_08740).
(3) (R)-Methylmalonyl-CoA <=> Succinyl-CoA (R00833, EC 5.4.99.2). Catalysed by methylmalonyl-CoA mutase: QWY21_08710, scpA (QWY21_08715).

[Isoleucine biosynthesis, pyruvate => 2-oxobutanoate (module M00535, partly present)]
(1) Pyruvate <=> (R)-2-Methylmalate. Reaction R07399.
(2) (R)-2-Methylmalate <=> 2-Methylmaleate. (R)-2-Methylmalate <=> 2-Methylmaleate + H2O (R03896, EC 4.2.1.35). Catalysed by 3-isopropylmalate/(R)-2-methylmalate dehydratase large subunit: leuC; 3-isopropylmalate/(R)-2-methylmalate dehydratase small subunit: leuD.
(3) 2-Methylmaleate <=> D-erythro-3-Methylmalate. 2-Methylmaleate + H2O <=> D-erythro-3-Methylmalate (R03898, EC 4.2.1.35). Catalysed by 3-isopropylmalate/(R)-2-methylmalate dehydratase large subunit: leuC; 3-isopropylmalate/(R)-2-methylmalate dehydratase small subunit: leuD.
(4) D-erythro-3-Methylmalate <=> 2-Oxobutanoate. 2-Oxobutanoate + CO2 + NADH + H+ <=> D-erythro-3-Methylmalate + NAD+ (R00994, EC 1.1.1.85). Catalysed by 3-isopropylmalate dehydrogenase: leuB.

[Betaine degradation, bacteria, betaine => pyruvate (module M00975, partly present)]
(1) Betaine <=> N,N-Dimethylglycine. Reaction R13016.
(2) N,N-Dimethylglycine <=> Sarcosine. Reaction R01564 or R01565 or R13028.
(3) Sarcosine <=> Glycine. Sarcosine + H2O + Oxygen <=> Glycine + Formaldehyde + Hydrogen peroxide (R00610, EC 1.5.3.1). Catalysed by sarcosine oxidase: solA (QWY21_19210).
(4) Glycine <=> L-Serine. Reaction R00945 (glyA), as in step 1 of module M00140.
(5) L-Serine <=> Pyruvate. L-Serine <=> Pyruvate + Ammonia (R00220, EC 4.3.1.17, 4.3.1.19). Catalysed by L-serine dehydratase: sdaAA (QWY21_12820), sdaAB (QWY21_12825); threonine dehydratase: QWY21_00665.

[Serine biosynthesis, glycerate-3P => serine (module M00020, partly present)]
(1) 3-Phospho-D-glycerate <=> 3-Phosphonooxypyruvate. 3-Phospho-D-glycerate + NAD+ <=> 3-Phosphonooxypyruvate + NADH + H+ (R01513, EC 1.1.1.95). Catalysed by D-3-phosphoglycerate dehydrogenase / 2-oxoglutarate reductase: serA (QWY21_16570).
(2) 3-Phosphonooxypyruvate <=> O-Phospho-L-serine. Reaction R04173.
(3) O-Phospho-L-serine <=> L-Serine. O-Phospho-L-serine + H2O <=> L-Serine + Orthophosphate (R00582, EC 3.1.3.3). Catalysed by phosphoserine phosphatase: QWY21_16565.

[Glycogen degradation, glycogen => glucose-6P (module M00855, partly present)]
(1) Starch <=> D-Glucose 1-phosphate. Starch + Orthophosphate <=> Amylose + D-Glucose 1-phosphate (R02111, EC 2.4.1.1). Catalysed by glycogen phosphorylase: glgP (QWY21_01690).
(2) D-Glucose 1-phosphate <=> D-Glucose 6-phosphate (R08639, EC 5.4.2.2). Catalysed by phosphoglucomutase: QWY21_05755.

[Guanine ribonucleotide degradation, GMP => Urate (module M00959, partly present)]
(1) GMP <=> Guanosine. GMP + H2O <=> Guanosine + Orthophosphate (R01227, EC 3.1.3.5). Catalysed by 5'-nucleotidase: QWY21_06620.
(2) Guanosine <=> Guanine. Guanosine + Orthophosphate <=> Guanine + alpha-D-Ribose 1-phosphate (R02147, EC 2.4.2.1). Catalysed by purine-nucleoside phosphorylase: deoD; purine-nucleoside/S-methyl-5'-thioadenosine phosphorylase / adenosine deaminase: pgeF.
(3) Guanine <=> Xanthine. Reaction R01676.
(4) Xanthine <=> Urate. Reaction R02103 or R02107.

[UDP-GalNAcA biosynthesis, UDP-GlcNAc => UDP-GalNAcA (module M01036, partly present)]
(1) UDP-N-acetyl-alpha-D-glucosamine <=> UDP-N-acetyl-2-amino-2-deoxy-D-glucuronate. UDP-N-acetyl-alpha-D-glucosamine + 2 NAD+ + H2O <=> UDP-N-acetyl-2-amino-2-deoxy-D-glucuronate + 2 NADH + 2 H+ (R00421, EC 1.1.1.136). Catalysed by UDP-N-acetyl-D-glucosamine/UDP-N-acetyl-D-galactosamine dehydrogenase: QWY21_14515.
(2) UDP-N-acetyl-2-amino-2-deoxy-D-glucuronate <=> UDP-N-acetyl-D-galactosaminuronic acid. Reaction R08706.
(3) From the substrate of step 1: UDP-N-acetyl-alpha-D-glucosamine <=> UDP-N-acetyl-D-galactosamine. Reaction R00418.
(4) UDP-N-acetyl-D-galactosamine <=> UDP-N-acetyl-D-galactosaminuronic acid. UDP-N-acetyl-D-galactosamine + 2 NAD+ + H2O <=> UDP-N-acetyl-D-galactosaminuronic acid + 2 NADH + 2 H+ (R06894, EC 1.1.1.-). Catalysed by UDP-N-acetyl-D-glucosamine/UDP-N-acetyl-D-galactosamine dehydrogenase: QWY21_14515.

[Further reactions]
* trans,trans-Farnesyl diphosphate <=> Presqualene diphosphate. 2 trans,trans-Farnesyl diphosphate <=> Diphosphate + Presqualene diphosphate (R00702, EC 2.5.1.21, 2.5.1.96). Catalysed by farnesyl-diphosphate farnesyltransferase: QWY21_02645; 4,4'-diapophytoene synthase: QWY21_03950.
* Presqualene diphosphate <=> Squalene. Presqualene diphosphate + NADPH + H+ <=> Diphosphate + Squalene + NADP+ (R02872, EC 2.5.1.21). Catalysed by farnesyl-diphosphate farnesyltransferase: QWY21_02645.
* 3-Oxo-OPC8-CoA <=> OPC6-CoA. OPC6-CoA + Acetyl-CoA <=> CoA + 3-Oxo-OPC8-CoA (R07891, EC 2.3.1.16). Catalysed by acetyl-CoA acyltransferase: QWY21_02415, QWY21_06425.
* 3-Oxo-OPC6-CoA <=> OPC4-CoA. OPC4-CoA + Acetyl-CoA <=> CoA + 3-Oxo-OPC6-CoA (R07895, EC 2.3.1.16). Catalysed by acetyl-CoA acyltransferase: QWY21_02415, QWY21_06425.
* 3-Oxo-OPC4-CoA <=> (+)-7-Isojasmonic acid CoA. (+)-7-Isojasmonic acid CoA + Acetyl-CoA <=> CoA + 3-Oxo-OPC4-CoA (R07899, EC 2.3.1.16). Catalysed by acetyl-CoA acyltransferase: QWY21_02415, QWY21_06425.
* Pyruvate <=> Oxaloacetate. ATP + Pyruvate + HCO3- <=> ADP + Orthophosphate + Oxaloacetate (R00344, EC 6.4.1.1). Catalysed by pyruvate carboxylase: pyc (QWY21_13270).
* (2S)-Ethylmalonyl-CoA <=> (2R)-Ethylmalonyl-CoA (R09979, EC 5.1.99.1). Catalysed by methylmalonyl-CoA/ethylmalonyl-CoA epimerase: mce.
* 2-Oxoglutarate <=> L-Glutamate. L-Glutamate + NADP+ + H2O <=> 2-Oxoglutarate + Ammonia + NADPH + H+ (R00248, EC 1.4.1.13, 1.4.1.4). Catalysed by glutamate dehydrogenase (NADP+): QWY21_01805; glutamate synthase (NADPH) large chain: gltB (QWY21_16970); glutamate synthase (NADPH) small chain: QWY21_16965.
* D-Erythrose 4-phosphate + Glycerone phosphate <=> Sedoheptulose 1,7-bisphosphate. Sedoheptulose 1,7-bisphosphate <=> Glycerone phosphate + D-Erythrose 4-phosphate (R01829, EC 4.1.2.13). Catalysed by fructose-bisphosphate aldolase, class I: QWY21_04205; fructose-bisphosphate aldolase, class II: QWY21_15660.
* 15-cis-Phytoene <=> all-trans-Phytofluene. 15-cis-Phytoene + Acceptor <=> all-trans-Phytofluene + Reduced acceptor (R09692, EC 1.3.99.28, 1.3.99.29, 1.3.99.31). Catalysed by phytoene desaturase: crtI (QWY21_03945), crtI (QWY21_06310).
* all-trans-Phytofluene <=> all-trans-zeta-Carotene. all-trans-Phytofluene + Acceptor <=> all-trans-zeta-Carotene + Reduced acceptor (R04787, EC 1.3.99.28, 1.3.99.29, 1.3.99.31). Catalysed by phytoene desaturase: crtI.
* all-trans-zeta-Carotene <=> all-trans-Neurosporene. all-trans-zeta-Carotene + Reduced acceptor + Oxygen <=> all-trans-Neurosporene + 2 H2O + Acceptor (R04798, EC 1.3.99.26, 1.3.99.28, 1.3.99.31). Catalysed by phytoene desaturase: crtI.
* all-trans-Neurosporene <=> Lycopene. all-trans-Neurosporene + Reduced acceptor + Oxygen <=> Lycopene + Acceptor + 2 H2O (R04800, EC 1.3.99.26, 1.3.99.31). Catalysed by phytoene desaturase: crtI.
* (5S,6S)-6-Amino-5-hydroxycyclohexa-1,3-diene-1-carboxylate <=> (1R,6S)-6-Amino-5-oxocyclohex-2-ene-1-carboxylate (R09707, EC 5.3.3.17). Catalysed by trans-2,3-dihydro-3-hydroxyanthranilate isomerase: QWY21_04920.
* 5-Oxopentanoate <=> Glutarate. 5-Oxopentanoate + NAD+ + H2O <=> Glutarate + NADH + H+ (R02401, EC 1.2.1.20). Catalysed by succinate-semialdehyde dehydrogenase / glutarate-semialdehyde dehydrogenase: QWY21_14115.
* L-Lysine <=> D-Lysine (R00460, EC 5.1.1.10). Catalysed by amino-acid racemase: QWY21_16445.
* (S)-2,3,4,5-Tetrahydropyridine-2-carboxylate <=> L-2-Aminoadipate 6-semialdehyde. (S)-2,3,4,5-Tetrahydropyridine-2-carboxylate + H2O <=> L-2-Aminoadipate 6-semialdehyde (R02317, EC 1.4.1.18). Catalysed by lysine 6-dehydrogenase: QWY21_16110.
* Hydroxypyruvate <=> D-Glycerate. D-Glycerate + NAD+ <=> Hydroxypyruvate + NADH + H+ (R01388, EC 1.1.1.26). Catalysed by glyoxylate reductase: QWY21_16155.
* D-Glycerate <=> 2-Phospho-D-glycerate. D-Glycerate + ATP <=> 2-Phospho-D-glycerate + ADP (R08572, EC 2.7.1.165). Catalysed by glycerate 2-kinase: QWY21_03885, QWY21_17545.
* 2-Phosphoglycolate <=> Glycolate. 2-Phosphoglycolate + H2O <=> Glycolate + Orthophosphate (R01334, EC 3.1.3.18). Catalysed by phosphoglycolate phosphatase: QWY21_09960, QWY21_10300.
* Uridine <=> alpha-D-Ribose 1-phosphate. Uridine + Orthophosphate <=> Uracil + alpha-D-Ribose 1-phosphate (R01876, EC 2.4.2.2). Catalysed by pyrimidine-nucleoside phosphorylase: QWY21_12085.
* Adenylyl-[sulfur-carrier protein] <=> Thiocarboxy-[sulfur-carrier protein]. [Enzyme]-S-sulfanylcysteine + Adenylyl-[sulfur-carrier protein] + Reduced acceptor <=> AMP + Thiocarboxy-[sulfur-carrier protein] + [Enzyme]-cysteine + Acceptor (R07461, EC 2.8.1.4). Catalysed by tRNA uracil 4-sulfurtransferase: thiI (QWY21_07230).
* 4-Amino-5-hydroxymethyl-2-methylpyrimidine diphosphate + 2-(2-Carboxy-4-methylthiazol-5-yl)ethyl phosphate <=> Thiamin monophosphate. 4-Amino-5-hydroxymethyl-2-methylpyrimidine diphosphate + 2-(2-Carboxy-4-methylthiazol-5-yl)ethyl phosphate <=> Thiamin monophosphate + Diphosphate + CO2 (R10712, EC 2.5.1.3). Catalysed by thiamine-phosphate pyrophosphorylase: thiE.
* 2-Methoxy-6-all-trans-polyprenyl-1,4-benzoquinol <=> 5-Methoxy-2-methyl-3-(all-trans-polyprenyl)benzene-1,4-diol. S-Adenosyl-L-methionine + 2-Methoxy-6-all-trans-polyprenyl-1,4-benzoquinol <=> S-Adenosyl-L-homocysteine + 5-Methoxy-2-methyl-3-(all-trans-polyprenyl)benzene-1,4-diol (R09737, EC 2.1.1.201). Catalysed by demethylmenaquinone methyltransferase / 2-methoxy-6-polyprenyl-1,4-benzoquinol methylase: QWY21_11905.
* D-Xylulose <=> D-Xylulose 5-phosphate. ATP + D-Xylulose <=> ADP + D-Xylulose 5-phosphate (R01639, EC 2.7.1.17). Catalysed by xylulokinase: xylB (QWY21_03185), xylB (QWY21_03680).
* N-Succinyl-LL-2,6-diaminoheptanedioate <=> LL-2,6-Diaminoheptanedioate. N-Succinyl-LL-2,6-diaminoheptanedioate + H2O <=> Succinate + LL-2,6-Diaminoheptanedioate (R02734, EC 3.5.1.18). Catalysed by succinyl-diaminopimelate desuccinylase: QWY21_03635, QWY21_05310, pepV (QWY21_07055).
* 4-Methylbenzyl alcohol <=> p-Tolualdehyde. 4-Methylbenzyl alcohol + NAD+ <=> p-Tolualdehyde + NADH + H+ (R05282, EC 1.1.1.90). Catalysed by aryl-alcohol dehydrogenase: QWY21_09280.
* 2-Methylbenzyl alcohol <=> 2-Methylbenzaldehyde. 2-Methylbenzyl alcohol + NAD+ <=> 2-Methylbenzaldehyde + NADH + H+ (R05348, EC 1.1.1.90). Catalysed by aryl-alcohol dehydrogenase: QWY21_09280.
* 3-Methylbenzyl alcohol <=> 3-Methylbenzaldehyde. 3-Methylbenzyl alcohol + NAD+ <=> 3-Methylbenzaldehyde + NADH + H+ (R05347, EC 1.1.1.90). Catalysed by aryl-alcohol dehydrogenase: QWY21_09280.
* 2-(1,2-Epoxy-1,2-dihydrophenyl)acetyl-CoA <=> 2-Oxepin-2(3H)-ylideneacetyl-CoA (R09837, EC 5.3.3.18). Catalysed by 2-(1,2-epoxy-1,2-dihydrophenyl)acetyl-CoA isomerase: QWY21_05875.
* 3-Oxo-5,6-dehydrosuberyl-CoA <=> 5-Carboxy-2-pentenoyl-CoA. 3-Oxo-5,6-dehydrosuberyl-CoA + CoA <=> 5-Carboxy-2-pentenoyl-CoA + Acetyl-CoA (R09839, EC 2.3.1.223). Catalysed by 2-(1,2-epoxy-1,2-dihydrophenyl)acetyl-CoA isomerase: QWY21_05875.
* (3S)-3-Hydroxyadipyl-CoA <=> 3-Oxoadipyl-CoA. (3S)-3-Hydroxyadipyl-CoA + NAD+ <=> 3-Oxoadipyl-CoA + NADH + H+ (R06941, EC 1.1.1.157). Catalysed by 3-hydroxybutyryl-CoA dehydrogenase: QWY21_04245, QWY21_15710.
* 3-Oxoadipyl-CoA <=> Succinyl-CoA. Succinyl-CoA + Acetyl-CoA <=> CoA + 3-Oxoadipyl-CoA (R00829, EC 2.3.1.16). Catalysed by acetyl-CoA acyltransferase: QWY21_02415, QWY21_06425.
* L-Galactose <=> L-Galactono-1,4-lactone. L-Galactose + NAD+ <=> L-Galactono-1,4-lactone + NADH + H+ (R07675, EC 1.1.1.122). Catalysed by D-threo-aldose 1-dehydrogenase: QWY21_03920.
* Oxaloacetate <=> L-Aspartate. L-Aspartate + 2-Oxoglutarate <=> Oxaloacetate + L-Glutamate (R00355, EC 2.6.1.1). Catalysed by aspartate aminotransferase: QWY21_11765.
* Biphenyl-2,3-diol <=> 2-Hydroxy-6-oxo-6-phenylhexa-2,4-dienoate. Biphenyl-2,3-diol + Oxygen <=> 2-Hydroxy-6-oxo-6-phenylhexa-2,4-dienoate (R03462, EC 1.13.11.39). Catalysed by biphenyl-2,3-diol 1,2-dioxygenase: QWY21_10880.
* 2,3-Dihydroxy-4'-chlorobiphenyl <=> 2-Hydroxy-6-oxo-6-(4'-chlorophenyl)-hexa-2,4-dienoate. 2,3-Dihydroxy-4'-chlorobiphenyl + Oxygen <=> 2-Hydroxy-6-oxo-6-(4'-chlorophenyl)-hexa-2,4-dienoate (R05245, EC 1.13.11.39). Catalysed by biphenyl-2,3-diol 1,2-dioxygenase: QWY21_10880.
* Anthraniloyl-CoA <=> 2-Methylquinolin-4-ol. Anthraniloyl-CoA + 2 Malonyl-CoA <=> 2-Methylquinolin-4-ol + 3 CO2 + 3 CoA (R12049, EC 2.3.1.-). Catalysed by acyl carrier protein: acpP (QWY21_12790).
* Indoleglycerol phosphate <=> Indole. Indoleglycerol phosphate <=> Indole + D-Glyceraldehyde 3-phosphate (R02340, EC 4.2.1.20). Catalysed by tryptophan synthase alpha chain: trpA; tryptophan synthase beta chain: trpB.
* Acetate <=> Acetyl-CoA. ATP + Acetate + CoA <=> AMP + Diphosphate + Acetyl-CoA (R00235, EC 6.2.1.1). Catalysed by acetyl-CoA synthetase: acsA (QWY21_07170), QWY21_07235.
* L-Gulonate <=> L-Gulono-1,4-lactone. L-Gulono-1,4-lactone + H2O <=> L-Gulonate (R02933, EC 3.1.1.17). Catalysed by gluconolactonase: QWY21_11035.
* Thiamin monophosphate <=> Thiamine. Thiamin monophosphate + H2O <=> Thiamine + Orthophosphate (R02135, EC 3.1.3.1, 3.1.3.100). Catalysed by alkaline phosphatase: QWY21_09665; ribosome biogenesis GTPase / thiamine phosphate phosphatase: rsgA (QWY21_05770), rsgA (QWY21_12855).
* Thiamine <=> Thiamin diphosphate. ATP + Thiamine <=> AMP + Thiamin diphosphate (R00619, EC 2.7.6.2). Catalysed by thiamine pyrophosphokinase: QWY21_12845.
* UDP-N-acetyl-alpha-D-glucosamine <=> UDP-2-acetamido-4-dehydro-2,6-dideoxyglucose. UDP-N-acetyl-alpha-D-glucosamine <=> UDP-2-acetamido-4-dehydro-2,6-dideoxyglucose + H2O (R10266, EC 4.2.1.135). Catalysed by UDP-N-acetylglucosamine 4,6-dehydratase: QWY21_14305, QWY21_15235.
* 2-trans,6-trans-Farnesal <=> Farnesoic acid. 2-trans,6-trans-Farnesal + NAD+ + H2O <=> Farnesoic acid + NADH + H+ (R08146, EC 1.2.1.3). Catalysed by aldehyde dehydrogenase (NAD+): QWY21_13620.
* 3-Ureidopropionate <=> beta-Alanine. 3-Ureidopropionate + H2O <=> beta-Alanine + CO2 + Ammonia (R00905, EC 3.5.1.6). Catalysed by beta-ureidopropionase / N-carbamoyl-L-amino-acid hydrolase: QWY21_14100.
* (R)-3-Ureidoisobutyrate <=> (R)-3-Amino-2-methylpropanoate. (R)-3-Ureidoisobutyrate + H2O <=> (R)-3-Amino-2-methylpropanoate + CO2 + Ammonia (R04666, EC 3.5.1.6). Catalysed by beta-ureidopropionase / N-carbamoyl-L-amino-acid hydrolase: QWY21_14100.
* L-Threonine <=> 2-Oxobutanoate. L-Threonine <=> 2-Oxobutanoate + Ammonia (R00996, EC 4.3.1.19). Catalysed by threonine dehydratase: QWY21_00665.
* 7,8-Dihydroneopterin 3'-triphosphate <=> 6-Pyruvoyltetrahydropterin. 7,8-Dihydroneopterin 3'-triphosphate <=> 6-Pyruvoyltetrahydropterin + Triphosphate (R04286, EC 4.2.3.12). Catalysed by 6-pyruvoyltetrahydropterin/6-carboxytetrahydropterin synthase: queD.
* Ammonia <=> L-Glutamine. ATP + L-Glutamate + Ammonia <=> ADP + Orthophosphate + L-Glutamine (R00253, EC 6.3.1.2). Catalysed by glutamine synthetase: glnA (QWY21_12415).
* L-Arginine <=> L-Ornithine + Urea. L-Arginine + H2O <=> L-Ornithine + Urea (R00551, EC 3.5.3.1). Catalysed by arginase: rocF (QWY21_00945), QWY21_06290.
* D-Mannonate <=> 2-Dehydro-3-deoxy-D-gluconate. D-Mannonate <=> 2-Dehydro-3-deoxy-D-gluconate + H2O (R05606, EC 4.2.1.8). Catalysed by mannonate dehydratase: uxuA (QWY21_03230).
* Propanoyl-CoA <=> Propenoyl-CoA. Electron-transferring flavoprotein + Propanoyl-CoA <=> Reduced electron-transferring flavoprotein + Propenoyl-CoA (R04432, EC 1.3.8.1). Catalysed by butyryl-CoA dehydrogenase: QWY21_15700.
* 3-Oxopropanoate <=> Acetyl-CoA. 3-Oxopropanoate + CoA + NAD+ <=> Acetyl-CoA + CO2 + NADH + H+ (R00705, EC 1.2.1.18, 1.2.1.27). Catalysed by malonate-semialdehyde dehydrogenase (acetylating) / methylmalonate-semialdehyde dehydrogenase: QWY21_17330.
